Methylglyoxal Metabolism in Neisseria meningitidis MC58
Subsystem of EMBL GEMs Neisseria meningitidis MC58, a genome-scale metabolic model of Neisseria meningitidis MC58. It holds 5 reactions and 3 genes.
The model file names no subsystems; reactions are grouped by the subsystem or pathway that their identifiers have in BiGG, VMH, KEGG or MetaCyc, so a group may be only a fragment of its pathway.

reaction | equation | compartment | EC | gene rule | PMID
Methylglyoxal synthase | Dihydroxyacetone phosphate -> Methylglyoxal + Phosphate | cytosol | 4.2.3.3 | none (spontaneous) | -
D-Lactaldehyde:NAD+ 1-oxidoreductase | H+ + Methylglyoxal + NADH -> D-Lactaldehyde + NAD+ | cytosol | 1.1.1.79 | - | -
L-Lactaldehyde:NADP+ 1-oxidoreductase | H+ + Methylglyoxal + NADPH -> L-Lactaldehyde + NADP+ | cytosol | 1.2.1.49 | - | -
Lactoylglutathione lyase | Reduced glutathione + Methylglyoxal -> (R)-S-Lactoylglutathione | cytosol | 4.4.1.5 | NP_273389.1 | -
Hydroxyacylglutathione hydrolase | H2O + (R)-S-Lactoylglutathione -> Reduced glutathione + H+ + D-Lactate | cytosol | 3.1.2.6 | NP_274989.1 or NP_275039.1 | -